Transport, Outer Membrane Porin in an organism or community that the file does not name
Subsystem of lane121s003954_shovill (franciscozorrilla/soil_auxo), a genome-scale metabolic model of an organism or community that the file does not name. It holds 77 reactions and 1 gene.
The model file names no subsystems; reactions are grouped by the subsystem or pathway that their identifiers have in BiGG, VMH, KEGG or MetaCyc, so a group may be only a fragment of its pathway.

reaction | equation | compartment | EC | gene rule | PMID
5-Dehydro-D-gluconate transport via diffusion (extracellular to periplasm) | 5-Dehydro-D-gluconate [extracellular space] <=> 5-Dehydro-D-gluconate [periplasm] | several | - | - | -
N-Acetyl-D-glucosamine transport via diffusion (extracellular to periplasm) | N-Acetyl-D-glucosamine [extracellular space] <=> N-Acetyl-D-glucosamine [periplasm] | several | - | - | -
N-acetylmuramate transport via diffusion (extracellular to periplasm) | N-Acetylmuramate [extracellular space] => N-Acetylmuramate [periplasm] | several | - | - | -
Acetate transport via diffusion (extracellular to periplasm) | Acetate [extracellular space] <=> Acetate [periplasm] | several | - | contig00001_27 | -
Agmatine transport via diffusion (extracellular to periplasm) | Agmatine [extracellular space] <=> Agmatine [periplasm] | several | - | - | -
GlcNAc-anhMurNAc transport via diffusion (extracellular to periplasm) | N-Acetyl-D-glucosamine(anhydrous)N-Acetylmuramic acid [extracellular space] <=> N-Acetyl-D-glucosamine(anhydrous)N-Acetylmuramic acid [periplasm] | several | - | - | -
L-arabinose transport via diffusion (extracellular to periplasm) | L-Arabinose [extracellular space] <=> L-Arabinose [periplasm] | several | - | - | -
L-arginine transport via diffusion (extracellular to periplasm) | L-Arginine [extracellular space] <=> L-Arginine [periplasm] | several | - | - | -
L-asparagine transport via diffusion (extracellular to periplasm) | L-Asparagine [extracellular space] <=> L-Asparagine [periplasm] | several | - | - | -
Beta-alanine transport via diffusion (extracellular to periplasm) | Beta-Alanine [extracellular space] <=> Beta-Alanine [periplasm] | several | - | - | -
Butanesulfonate transport via diffusion (extracellular to periplasm) | Butanesulfonate [extracellular space] <=> Butanesulfonate [periplasm] | several | - | contig00001_27 | -
Butyrate transport via diffusion (extracellular to periplasm) | Butyrate (n-C4:0) [extracellular space] <=> Butyrate (n-C4:0) [periplasm] | several | - | contig00001_27 | -
Calcium (Ca+2) transport via diffusion (extracellular to periplasm) | Calcium [extracellular space] <=> Calcium [periplasm] | several | 3.6.3.8 | contig00001_27 | -
Cadmium (Cd+2) transport via diffusion (extracellular to periplasm) | Cadmium [extracellular space] <=> Cadmium [periplasm] | several | - | contig00001_27 | -
L-Cysteinylglycine transport via diffusion (extracellular to periplasm) | Cys Gly [extracellular space] <=> Cys Gly [periplasm] | several | - | - | -
Choline transport via diffusion (extracellular to periplasm) | Choline [extracellular space] <=> Choline [periplasm] | several | - | - | -
Chloride (Cl-1) transport via diffusion (extracellular to periplasm) | Chloride [extracellular space] <=> Chloride [periplasm] | several | - | contig00001_27 | -
CO2 transport via diffusion (extracellular to periplasm) | CO2 [extracellular space] <=> CO2 [periplasm] | several | - | contig00001_27 (can also be spontaneous) | -
Cobalt (Co+2) transport via diffusion (extracellular to periplasm) | Co2+ [extracellular space] <=> Co2+ [periplasm] | several | - | contig00001_27 | -
Copper (Cu+2) transport via diffusion (extracellular to periplasm) | Copper [extracellular space] <=> Copper [periplasm] | several | - | contig00001_27 | -
Copper (Cu+1) transport via diffusion (extracellular to periplasm) | Cu+ [extracellular space] <=> Cu+ [periplasm] | several | - | contig00001_27 | -
1,5-Diaminopentane transport via diffusion (extracellular to periplasm) | 1,5-Diaminopentane [extracellular space] <=> 1,5-Diaminopentane [periplasm] | several | - | - | -
D-serine transport via diffusion (extracellular to periplasm) | D-Serine [extracellular space] <=> D-Serine [periplasm] | several | - | - | -
Ethanol transport via diffusion (extracellular to periplasm) | Ethanol [extracellular space] <=> Ethanol [periplasm] | several | - | contig00001_27 | -
Iron (II) transport via diffusion (extracellular to periplasm) | Fe2+ [extracellular space] <=> Fe2+ [periplasm] | several | - | contig00001_27 | -
Iron (III) transport via diffusion (extracellular to periplasm) | Iron (Fe3+) [extracellular space] <=> Iron (Fe3+) [periplasm] | several | - | contig00001_27 | -
Formate transport via diffusion (extracellular to periplasm) | Formate [extracellular space] <=> Formate [periplasm] | several | - | contig00001_27 | -
D-fructose transport via diffusion (extracellular to periplasm) | D-Fructose [extracellular space] <=> D-Fructose [periplasm] | several | - | - | -
Glycero-3-phosphoethanolamine transport via diffusion (extracellular to periplasm) | Sn-Glycero-3-phosphoethanolamine [extracellular space] <=> Sn-Glycero-3-phosphoethanolamine [periplasm] | several | - | - | -
Glycerophoglycerol transport via diffusion (extracellular to periplasm) | Glycerophosphoglycerol [extracellular space] <=> Glycerophosphoglycerol [periplasm] | several | - | - | -
D-galactarte transport via diffusion (extracellular to periplasm) | D-Galactarate [extracellular space] <=> D-Galactarate [periplasm] | several | - | - | -
D-galacturonate transport via diffusion (extracellular to periplasm) | D-Galacturonate [extracellular space] <=> D-Galacturonate [periplasm] | several | - | contig00001_27 | -
D-gluconate transport via diffusion (extracellular to periplasm) | D-Gluconate [extracellular space] <=> D-Gluconate [periplasm] | several | - | - | -
D-glucarate transport via diffusion (extracellular to periplasm) | D-Glucarate [extracellular space] <=> D-Glucarate [periplasm] | several | - | - | -
D-glucuronat transport via diffusion (extracellular to periplasm) | D-Glucuronate [extracellular space] <=> D-Glucuronate [periplasm] | several | - | contig00001_27 | -
L-glutamine transport via diffusion (extracellular to periplasm) | L-Glutamine [extracellular space] <=> L-Glutamine [periplasm] | several | - | - | -
Glycine betaine transport via diffusion (extracellular to periplasm) | Glycine betaine [extracellular space] <=> Glycine betaine [periplasm] | several | - | - | -
D-glycerate transport via diffusion (extracellular to periplasm) | (R)-Glycerate [extracellular space] <=> (R)-Glycerate [periplasm] | several | - | - | -
Glycerol transport via diffusion (extracellular to periplasm) | Glycerol [extracellular space] <=> Glycerol [periplasm] | several | - | contig00001_27 | -
H2O transport via diffusion (extracellular to periplasm) | H2O [extracellular space] <=> H2O [periplasm] | several | - | contig00001_27 (can also be spontaneous) | -
Hydrogen transport via diffusion (extracellular to periplasm) | Hydrogen [extracellular space] <=> Hydrogen [periplasm] | several | - | contig00001_27 | -
Mercury (Hg+2) transport via diffusion (extracellular to periplasm) | Mercury charged 2 [extracellular space] <=> Mercury charged 2 [periplasm] | several | - | - | -
Hypoxanthine transport via diffusion (extracellular to periplasm) | Hypoxanthine [extracellular space] <=> Hypoxanthine [periplasm] | several | - | contig00001_27 | -
Proton transport via diffusion (extracellular to periplasm) | H+ [extracellular space] <=> H+ [periplasm] | several | - | contig00001_27 | -
L-idonate transport via diffusion (extracellular to periplasm) | L-Idonate [extracellular space] <=> L-Idonate [periplasm] | several | - | - | -
L-isoleucine transport via diffusion (extracellular to periplasm) | L-Isoleucine [extracellular space] <=> L-Isoleucine [periplasm] | several | - | contig00001_27 | -
Potassium transport via diffusion (extracellular to periplasm) | Potassium [extracellular space] <=> Potassium [periplasm] | several | - | contig00001_27 | -
L-alanyl-L-glutamate transport via diffusion (extracellular to periplasm) | L-alanine-L-glutamate [extracellular space] <=> L-alanine-L-glutamate [periplasm] | several | - | - | -
L-leucine transport via diffusion (extracellular to periplasm) | L-Leucine [extracellular space] <=> L-Leucine [periplasm] | several | - | contig00001_27 | -
L-lysine transport via diffusion (extracellular to periplasm) | L-Lysine [extracellular space] <=> L-Lysine [periplasm] | several | - | contig00001_27 | -
2-O-alpha-mannosyl-D-glycerate transport via diffusion (extracellular to periplasm) | 2(alpha-D-Mannosyl)-D-glycerate [extracellular space] <=> 2(alpha-D-Mannosyl)-D-glycerate [periplasm] | several | - | - | -
Methanol transport via diffusion (extracellular to periplasm) | Methanol [extracellular space] <=> Methanol [periplasm] | several | - | contig00001_27 (can also be spontaneous) | -
L-methionine transport via diffusion (extracellular to periplasm) | L-Methionine [extracellular space] <=> L-Methionine [periplasm] | several | - | - | -
Magnesium (Mg+2) transport via diffusion (extracellular to periplasm) | Magnesium [extracellular space] <=> Magnesium [periplasm] | several | - | contig00001_27 | -
Manganese (Mn+2) transport via diffusion (extracellular to periplasm) | Manganese [extracellular space] <=> Manganese [periplasm] | several | - | contig00001_27 | -
Methanesulfonate transport via diffusion (extracellular to periplasm) | Methanesulfonate [extracellular space] <=> Methanesulfonate [periplasm] | several | - | contig00001_27 | -
Sodium transport via diffusion (extracellular to periplasm) | Sodium [extracellular space] <=> Sodium [periplasm] | several | - | contig00001_27 | -
Ammonia transport via diffusion (extracellular to periplasm) | Ammonium [extracellular space] <=> Ammonium [periplasm] | several | - | contig00001_27 (can also be spontaneous) | -
Nickel transport via diffusion (extracellular to periplasm) | Nickel [extracellular space] <=> Nickel [periplasm] | several | - | contig00001_27 | -
Nitrite transport via diffusion (extracellular to periplasm) | Nitrite [extracellular space] <=> Nitrite [periplasm] | several | - | contig00001_27 | -
Nitrate transport via diffusion (extracellular to periplasm) | Nitrate [extracellular space] <=> Nitrate [periplasm] | several | - | contig00001_27 | -
Oxygen transport via diffusion (extracellular to periplasm) | O2 [extracellular space] <=> O2 [periplasm] | several | - | none (spontaneous) | -
L-phenylalanine transport via diffusion (extracellular to periplasm) | L-Phenylalanine [extracellular space] <=> L-Phenylalanine [periplasm] | several | - | - | -
Phosphate transport via diffusion (extracellular to periplasm) | Phosphate [extracellular space] <=> Phosphate [periplasm] | several | - | contig00001_27 | -
Propionate transport via diffusion | Propionate (n-C3:0) [extracellular space] <=> Propionate (n-C3:0) [periplasm] | several | - | contig00001_27 | -
L-Prolinylglycine transport via diffusion (extracellular to periplasm) | L-Prolinylglycine [extracellular space] <=> L-Prolinylglycine [periplasm] | several | - | - | -
Pyruvate transport via diffusion (extracellular to periplasm) | Pyruvate [extracellular space] <=> Pyruvate [periplasm] | several | - | contig00001_27 | -
Ribose transport via diffusion (extracellular to periplasm) | D-Ribose [extracellular space] <=> D-Ribose [periplasm] | several | - | - | -
Sulfite transport via diffusion (extracellular to periplasm) | Sulfite [extracellular space] <=> Sulfite [periplasm] | several | - | contig00001_27 | -
Sulfate transport via diffusion (extracellular to periplasm) | Sulfate [extracellular space] <=> Sulfate [periplasm] | several | - | contig00001_27 | -
Taurine transport via diffusion (extracellular to periplasm) | Taurine [extracellular space] <=> Taurine [periplasm] | several | - | contig00001_27 | -
L-threonine transport via diffusion (extracellular to periplasm) | L-Threonine [extracellular space] <=> L-Threonine [periplasm] | several | - | - | -
L-tryptophan transport via diffusion (extracellular to periplasm) | L-Tryptophan [extracellular space] <=> L-Tryptophan [periplasm] | several | - | - | -
Thiosulfate transport via diffusion (extracellular to periplasm) | Thiosulfate [extracellular space] <=> Thiosulfate [periplasm] | several | - | contig00001_27 | -
L-tyrosine transport via diffusion (extracellular to periplasm) | L-Tyrosine [extracellular space] <=> L-Tyrosine [periplasm] | several | - | - | -
L-valine transport via diffusion (extracellular to periplasm) | L-Valine [extracellular space] <=> L-Valine [periplasm] | several | - | contig00001_27 | -
Zinc (Zn+2) transport via diffusion (extracellular to periplasm) | Zinc [extracellular space] <=> Zinc [periplasm] | several | - | contig00001_27 | -